Model Exported from COBRA Toolbox (emilpaulitz/PCM): Pinene, camphor and geraniol degradation
Organism: an organism or community that the file does not name
4 reactions and 7 genes.

- Nicotinamide adenine dinucleotide phosphate + Geraniol -> Nicotinamide adenine dinucleotide phosphate - reduced + H+, proton + Geranial in the chloroplast. geraniol:NADP+ oxidoreductase (EC 1.1.1.183), encoded by lcl_NC_028075.1_prot_YP_009172121.1_3. Evidence and GPR from Uniprot or BRENDA
- H2O, water + Nicotinamide adenine dinucleotide + Geranial -> Nicotinamide adenine dinucleotide - reduced + H+, proton + Geranic acid in the chloroplast. geranial:NAD+ oxidoreductase (EC 1.2.1.86), encoded by lcl_NC_048270.1_prot_XP_034568800.1_691. Evidence and GPR from Uniprot or BRENDA
- Nicotinamide adenine dinucleotide + Geraniol -> Nicotinamide adenine dinucleotide - reduced + H+, proton + Geranial in the chloroplast. geraniol:NAD+ oxidoreductase (EC 1.1.1.347), encoded by lcl_NC_028075.1_prot_YP_009172121.1_3. Evidence and GPR from Uniprot or BRENDA
- Nicotinamide adenine dinucleotide + (+)-exo-5-Hydroxycamphor -> Nicotinamide adenine dinucleotide - reduced + H+, proton + (+)-Bornane-2,5-dione in the chloroplast. 5-exo-hydroxycamphor:NAD+ oxidoreductase (EC 1.1.1.327), encoded by lcl_NC_048263.1_prot_XP_034589669.1_1941 or lcl_NC_048263.1_prot_XP_034597102.1_2325 or lcl_NC_048266.1_prot_XP_034591491.1_2804 or lcl_NC_048268.1_prot_XP_034598842.1_2833 or lcl_NC_048269.1_prot_XP_034604671.1_775. Evidence and GPR from Uniprot or BRENDA

Genes: lcl_NC_028075.1_prot_YP_009172121.1_3, lcl_NC_048270.1_prot_XP_034568800.1_691, lcl_NC_048263.1_prot_XP_034589669.1_1941, lcl_NC_048263.1_prot_XP_034597102.1_2325, lcl_NC_048266.1_prot_XP_034591491.1_2804, lcl_NC_048268.1_prot_XP_034598842.1_2833, lcl_NC_048269.1_prot_XP_034604671.1_775